KBase model GCF_001007995.1: L-lysine biosynthesis V
Organism: Deinococcus soli (ex Cha et al. 2016)
4 reactions and 4 genes.
The model file names no subsystems; reactions are grouped by the subsystem or pathway that their identifiers have in BiGG, VMH, KEGG or MetaCyc, so a group may be only a fragment of its pathway.

reaction | equation | compartment | EC | gene rule | PMID
rxn04657_c0: N2-acetyl-L-aminoadipate kinase | ATP + N2-Acetyl-L-aminoadipate ⇌ ADP + N2-Acetyl-L-aminoadipyl-delta-phosphate | cytosol | 2.7.2.- | SY84_RS15460 | -
rxn04658_c0: rxn04658 | NADPH + H+ + N2-Acetyl-L-aminoadipyl-delta-phosphate → NADP + Phosphate + N2-Acetyl-L-aminoadipate semialdehyde | cytosol | 1.2.1.- | SY84_RS01775 | -
rxn04659_c0: rxn04659 | L-Glutamate + N2-Acetyl-L-aminoadipate semialdehyde ⇌ 2-Oxoglutarate + N2-Acetyl-L-lysine | cytosol | 2.6.1.- | SY84_RS01290 | -
rxn04660_c0: rxn04660 | H2O + N2-Acetyl-L-lysine ⇌ Acetate + L-Lysine | cytosol | 3.5.1.- | SY84_RS06560 | -

Genes: SY84_RS15460, SY84_RS01290, SY84_RS06560, SY84_RS01775